AGORA2 Bacillus thuringiensis serovar finitimus YBT 020: genome-scale metabolic model of Bacillus thuringiensis serovar finitimus YBT 020 (version 2.01)
AGORA2 reconstructs the metabolism of human-associated microbes: drafts from KBase/ModelSEED refined with the DEMETER pipeline (Heinken et al. 2023, PMID 36658342).

The model has 1561 reactions, 1304 metabolites and 1242 genes. Metabolites by compartment: cytosol 1139, extracellular space 165.

Subsystems (reactions, genes):
- Glycerophospholipid metabolism: 191, 34
- Transport, extracellular: 189, 233
- Exchange/demand reaction: 183, 126
- Fatty acid synthesis: 119, 30
- Cell wall biosynthesis: 75, 42
- Nucleotide interconversion: 70, 39
- Valine, leucine, and isoleucine metabolism: 42, 47
- Arginine and proline metabolism: 33, 40
- Glycolysis/gluconeogenesis: 33, 41
- Methionine and cysteine metabolism: 29, 38
- Reactions with no subsystem: 26, 58
- Citric acid cycle: 25, 23
- Folate metabolism: 25, 21
- Starch and sucrose metabolism: 23, 8
- Ubiquinone and other terpenoid-quinone biosynthesis: 21, 11
- Glycine, serine, alanine, and threonine metabolism: 21, 27
- Pyrimidine synthesis: 21, 18
- Pyruvate metabolism: 19, 29
- Pentose phosphate pathway: 19, 23
- Peptide metabolism: 18, 7
- Histidine metabolism: 18, 20
- Biotin metabolism: 15, 7
- Thiamine metabolism: 15, 18
- NAD metabolism: 15, 15
- Terpenoid backbone biosynthesis: 14, 9
- Tryptophan metabolism: 13, 20
- Pyrimidine catabolism: 13, 9
- Butanoate metabolism: 12, 18
- Vitamin B2 metabolism: 12, 13
- Phenylalanine metabolism: 12, 23
- Glyoxylate and dicarboxylate metabolism: 11, 14
- Glutamate metabolism: 11, 15
- Vitamin B12 metabolism: 11, 8
- Aminosugar metabolism: 11, 16
- CoA synthesis: 11, 14
- Purine synthesis: 11, 12
- Alanine and aspartate metabolism: 11, 30
- Propanoate metabolism: 10, 20
- Heme synthesis: 10, 13
- Lysine metabolism: 9, 9
- Purine catabolism: 9, 12
- Fatty acid oxidation: 9, 14
- Vitamin B6 metabolism: 8, 8
- Drug metabolism: 8, 8
- Fructose and mannose metabolism: 8, 8
- Urea cycle: 7, 8
- Tyrosine metabolism: 6, 16
- Sulfur metabolism: 6, 9
- Galactose metabolism: 5, 13
- Naphthalene degradation: 5, 4
- Unassigned: 5, 9
- Pentose and glucuronate interconversions: 4, 5
- Beta-alanine metabolism: 4, 3
- Nucleotide salvage pathway: 4, 5
- Tetrahydrobiopterin metabolism: 4, 5
- Cholesterol metabolism: 4, 4
- Inositol phosphate metabolism: 3, 1
- ROS detoxification: 3, 14
- Polycyclic aromatic hydrocarbon degradation: 2, 1
- Aminobenzoate degradation: 2, 3
- Glutathione metabolism: 2, 7
- Oxidative phosphorylation: 2, 5
- Nucleotide sugar metabolism: 2, 3
- tRNA Charging: 2, 2
- Lipopolysaccharide biosynthesis: 2, 2
- Ascorbate and aldarate metabolism: 2, 1
- Biosynthesis of siderophore group nonribosomal peptides: 2, 6
- Nitrogen metabolism: 2, 1
- Benzoate degradation: 1, 2
- Carbon fixation pathways in prokaryotes: 1, 1
- Phosphonate and phosphinate metabolism: 1, 1
- Miscellaneous: 1, 2
- Selenoamino acid metabolism: 1, 1
- Squalene and cholesterol synthesis: 1, 1
- Aminophosphonate metabolism: 1, 1
- Lipoate metabolism: 1, 1
- Methane metabolism: 1, 1
- Plant polysaccharide degradation: 1, 1
- Zeatin biosynthesis: 1, 1
- Others: 1, 1